One subsystem of AGORA2 Acinetobacter lwoffii NCTC 5866, a genome-scale metabolic model of Acinetobacter lwoffii NCTC 5866, version 2.01: 4 reactions and 2 genes.

reaction | equation | compartment | EC | gene rule | PMID
Coniferyl aldehyde:NADP oxidoreductase | Coniferaldehyde + H2O + NADP+ <-> Ferulate + 2 H+ + NADPH | cytosol | - | P800_RS08285 or hemA | -
Coniferyl aldehyde:NAD oxidoreductase | Coniferaldehyde + H2O + NAD+ <-> Ferulate + 2 H+ + NADH | cytosol | - | P800_RS08285 or hemA | -
sinapoyl aldehyde:NADP oxidoreductase | H2O + NADP+ + Sinapaldehyde <-> 2 H+ + NADPH + Sinapate | cytosol | - | hemA or P800_RS08285 | -
sinapoyl aldehyde:NAD oxidoreductase | H2O + NAD+ + Sinapaldehyde <-> 2 H+ + NADH + Sinapate | cytosol | - | hemA or P800_RS08285 | -

Subsystem: Phenylpropanoid biosynthesis